L_lactis_310 (DriesClose/Validation-PaRMMoSaHN): urea cycle
Organism: an organism or community that the file does not name
4 reactions and 6 genes.

1. Carbon-dioxide:ammonia ligase (ADP-forming,carbamate-phosphorylating) (rxn00113_c0), EC 6.3.4.16, 2.7.2.5
   H2O + CO2 + 2 ATP + NH3 -> Phosphate + 3 H+ + 2 ADP + Carbamoylphosphate  (cytosol)
   Genes: MAHDIM_07725

2. Carbamoyl-phosphate:L-ornithine carbamoyltransferase (rxn01019_c0), EC 2.1.3.3
   Carbamoylphosphate + Ornithine -> Phosphate + H+ + Citrulline  (cytosol)
   Genes: MAHDIM_04755 or MAHDIM_09605 or MAHDIM_11700

3. L-Citrulline:L-aspartate ligase (AMP-forming) (rxn01434_c0), EC 6.3.4.5
   ATP + Citrulline + L-Aspartate -> PPi + 2 H+ + AMP + L-Argininosuccinate  (cytosol)
   Genes: MAHDIM_00955

4. 2-(Nomega-L-arginino)succinate arginine-lyase (fumarate-forming) (rxn00802_c0), EC 4.3.2.1
   L-Argininosuccinate <-> L-Arginine + Fumarate  (cytosol)
   Genes: MAHDIM_00960

Genes: MAHDIM_07725, MAHDIM_00960, MAHDIM_04755, MAHDIM_09605, MAHDIM_11700, MAHDIM_00955